KBase model GCF_000833025.1: Biotin metabolism
Organism: Myroides profundi
3 reactions and 3 genes.
The model file names no subsystems; reactions are grouped by the subsystem or pathway that their identifiers have in BiGG, VMH, KEGG or MetaCyc, so a group may be only a fragment of its pathway.

reaction | equation | compartment | EC | gene rule | PMID
6-Carboxyhexanoyl-CoA:L-alanine C-carboxyhexanoyltransferase (decarboxylating) | L-Alanine + H+ + Pimeloyl-CoA => CoA + CO2 + 8-Amino-7-oxononanoate | cytosol | 2.3.1.47 | MPR_RS11045 | -
S-Adenosyl-L-methionine:8-amino-7-oxononanoate aminotransferase | S-Adenosyl-L-methionine + 8-Amino-7-oxononanoate <=> 7-8-Diaminononanoate + S-Adenosyl-4-methylthio-2-oxobutanoate | cytosol | 2.6.1.62 | MPR_RS11035 | -
7,8-Diaminononanoate:carbon-dioxide cyclo-ligase | ATP + CO2 + 7-8-Diaminononanoate => ADP + Phosphate + 3 H+ + Dethiobiotin | cytosol | 6.3.3.3 | MPR_RS11040 | -